Peptide metabolism in Streptococcus pneumoniae GA60080
Subsystem of AGORA2 Streptococcus pneumoniae GA60080, a genome-scale metabolic model of Streptococcus pneumoniae GA60080, version 2.01. It holds 18 reactions and 2 genes.

reaction | equation | compartment | EC | gene rule | PMID
ALAASP1c: Hydrolysis of L-alanyl-L-aspartate | L-alanyl-L-aspartate + H2O ⇌ L-alanine + L-aspartate | cytosol | 3.4.11.23 | CN46_RS08345 or CN46_RS04120 | -
ALAGLN1c: Hydrolysis of L-alanyl-L-glutamine | L-alanyl-L-glutamine + H2O ⇌ L-alanine + L-glutamine | cytosol | 3.4.11.23 | CN46_RS08345 or CN46_RS04120 | -
ALAGLU1c: Hydrolysis of L-alanyl-L-glutamate | L-alanyl-L-glutamate + H2O ⇌ L-alanine + L-glutamate | cytosol | 3.4.11.23 | CN46_RS08345 or CN46_RS04120 | -
ALAGLY1c: Hydrolysis of L-alanylglycine | L-alanylglycine + H2O ⇌ L-alanine + Glycine | cytosol | 3.4.11.23 | CN46_RS08345 or CN46_RS04120 | -
ALAHIS1c: Hydrolysis of L-alanyl-L-histidine | L-alanyl-L-histidine + H2O ⇌ L-alanine + L-histidine | cytosol | 3.4.11.23 | CN46_RS08345 or CN46_RS04120 | -
ALALEU1c: Hydrolysis of L-alanyl-L-leucine | L-alanyl-L-leucine + H2O ⇌ L-alanine + L-leucine | cytosol | 3.4.11.23 | CN46_RS08345 or CN46_RS04120 | -
ALATHR1c: Hydrolysis of L-alanyl-L-threonine | L-alanyl-L-threonine + H2O ⇌ L-alanine + L-threonine | cytosol | 3.4.11.23 | CN46_RS08345 or CN46_RS04120 | -
METALA1c: Hydrolysis of L-methionyl-L-alanine | H2O + L-methionyl-L-alanine ⇌ L-alanine + L-methionine | cytosol | 3.4.11.23 | CN46_RS08345 or CN46_RS04120 | -
GLYMET1c: Hydrolysis of Glycyl-L-methionine | Glycyl-L-methionine + H2O ⇌ Glycine + L-methionine | cytosol | 3.4.11.23 | CN46_RS08345 or CN46_RS04120 | -
GLYASN1c: Hydrolysis of Glycyl-L-asparagine | Glycyl-L-asparagine + H2O ⇌ L-asparagine + Glycine | cytosol | 3.4.11.23 | CN46_RS08345 or CN46_RS04120 | -
GLYASP1c: Hydrolysis of Glycyl-L-aspartate | Glycyl-L-aspartate + H2O ⇌ L-aspartate + Glycine | cytosol | 3.4.11.23 | CN46_RS08345 or CN46_RS04120 | -
GLYGLN1c: Hydrolysis of Glycyl-L-glutamine | Glycyl-L-glutamine + H2O ⇌ L-glutamine + Glycine | cytosol | 3.4.11.23 | CN46_RS08345 or CN46_RS04120 | -
GLYGLU1c: Hydrolysis of Glycyl-L-glutamate | Glycyl-L-glutamate + H2O ⇌ L-glutamate + Glycine | cytosol | 3.4.11.23 | CN46_RS08345 or CN46_RS04120 | -
GLYLEUHYDROc: Hydrolysis of Glycylleucine | Glycylleucine + H2O ⇌ Glycine + L-leucine | cytosol | 3.4.11.2 | CN46_RS08345 or CN46_RS04120 | -
GLYPHEHYc: Hydrolysis of Glycylphenylalanine | Glycylphenylalanine + H2O ⇌ Glycine + L-phenylalanine | cytosol | 3.4.11.2 | CN46_RS08345 or CN46_RS04120 | -
GLYPROPRO1c: Hydrolysis of Prolylglycine | Glycylproline + H2O ⇌ Glycine + L-proline | cytosol | 3.4.13.18 | CN46_RS08345 or CN46_RS04120 | -
GLYTYR1c: Hydrolysis of Glycyl-L-tyrosine | Glycyl-L-tyrosine + H2O ⇌ Glycine + L-tyrosine | cytosol | 3.4.11.23 | CN46_RS08345 or CN46_RS04120 | -
AMPTASEGC: Gly-Cys aminopeptidase | Gly-Cys + H2O → L-cysteine + Glycine | cytosol | - | CN46_RS08345 or CN46_RS04120 | -

Genes: CN46_RS08345, CN46_RS04120